One subsystem of Agrobacterium_tumefaciens_str._C58_SEED_model (yw595/SEED), a genome-scale metabolic model of Agrobacterium fabrum str. C58: 3 reactions and 12 genes.

reaction | equation | compartment | EC | gene rule | PMID
3-Phospho-D-glycerate:NAD+ 2-oxidoreductase | NAD + 3-Phosphoglycerate <=> NADH + H+ + 3-Phosphonooxypyruvate | cytosol | 1.1.1.95 | (peg.1807) or (peg.2812) or (peg.3019) or (peg.3680) or (peg.4258) or (peg.4332) or (peg.4454) or (peg.4705) or (peg.4827) or (peg.4964) | -
3-Phosphoserine:2-oxoglutarate aminotransferase | 2-Oxoglutarate + phosphoserine <=> L-Glutamate + 3-Phosphonooxypyruvate | cytosol | 2.6.1.52 | peg.4333 | -
L-O-Phosphoserine phosphohydrolase | H2O + phosphoserine => Phosphate + L-Serine + H+ | cytosol | 3.1.3.3 | peg.408 | -

Subsystem: Serine Biosynthesis